2-Oxocarboxylic acid metabolism - Guptibacillus hwajinpoensis
KEGG pathway phj01210
Organism: Guptibacillus hwajinpoensis (Prokaryotes > Bacteria > Bacilli > Guptibacillus)
Derived from the reference map by orthology, which does not show that the pathway is active here.
Class: Pathway map

[Valine/isoleucine biosynthesis, pyruvate => valine / 2-oxobutanoate => isoleucine (module M00019, complete in this genome)]
1) Pyruvate => (S)-2-Acetolactate. (S)-2-Acetolactate + CO2 <=> 2 Pyruvate (R00226, EC 2.2.1.6). Catalysed by acetolactate synthase I/II/III large subunit: ilvB (LC071_07265); acetolactate synthase I/III small subunit: ilvN (LC071_07260).
2) (S)-2-Acetolactate <=> 3-Hydroxy-3-methyl-2-oxobutanoic acid (R05071, EC 1.1.1.86). Catalysed by ketol-acid reductoisomerase: ilvC (LC071_07255).
3) 3-Hydroxy-3-methyl-2-oxobutanoic acid => (R)-2,3-Dihydroxy-3-methylbutanoate. (R)-2,3-Dihydroxy-3-methylbutanoate + NADP+ <=> 3-Hydroxy-3-methyl-2-oxobutanoic acid + NADPH + H+ (R04440, EC 1.1.1.86). Catalysed by ketol-acid reductoisomerase: ilvC.
- Alternative to steps 2-3: (S)-2-Acetolactate => (R)-2,3-Dihydroxy-3-methylbutanoate. (R)-2,3-Dihydroxy-3-methylbutanoate + NADP+ <=> (S)-2-Acetolactate + NADPH + H+ (R04439, EC 1.1.1.86). Catalysed by ketol-acid reductoisomerase: ilvC.
4) (R)-2,3-Dihydroxy-3-methylbutanoate => 3-Methyl-2-oxobutanoic acid. (R)-2,3-Dihydroxy-3-methylbutanoate <=> 3-Methyl-2-oxobutanoic acid + H2O (R04441, EC 4.2.1.9). Catalysed by dihydroxy-acid dehydratase: ilvD (LC071_07950).
5) 3-Methyl-2-oxobutanoic acid <=> L-Valine. L-Valine + 2-Oxoglutarate <=> 3-Methyl-2-oxobutanoic acid + L-Glutamate (R01214, EC 2.6.1.42). Catalysed by branched-chain amino acid aminotransferase: LC071_00820, ilvE (LC071_07270).
6) New starting compound: 2-Oxobutanoate => (S)-2-Aceto-2-hydroxybutanoate. Pyruvate + 2-Oxobutanoate <=> (S)-2-Aceto-2-hydroxybutanoate + CO2 (R08648, EC 2.2.1.6). Catalysed by acetolactate synthase I/II/III large subunit: ilvB; acetolactate synthase I/III small subunit: ilvN.
7) (S)-2-Aceto-2-hydroxybutanoate <=> (R)-3-Hydroxy-3-methyl-2-oxopentanoate (R05069, EC 1.1.1.86). Catalysed by ketol-acid reductoisomerase: ilvC.
8) (R)-3-Hydroxy-3-methyl-2-oxopentanoate => (R)-2,3-Dihydroxy-3-methylpentanoate. (R)-2,3-Dihydroxy-3-methylpentanoate + NADP+ <=> (R)-3-Hydroxy-3-methyl-2-oxopentanoate + NADPH + H+ (R05068, EC 1.1.1.86). Catalysed by ketol-acid reductoisomerase: ilvC.
9) (R)-2,3-Dihydroxy-3-methylpentanoate => (S)-3-Methyl-2-oxopentanoic acid. (R)-2,3-Dihydroxy-3-methylpentanoate <=> (S)-3-Methyl-2-oxopentanoic acid + H2O (R05070, EC 4.2.1.9). Catalysed by dihydroxy-acid dehydratase: ilvD.
10) (S)-3-Methyl-2-oxopentanoic acid <=> L-Isoleucine. L-Isoleucine + 2-Oxoglutarate <=> (S)-3-Methyl-2-oxopentanoic acid + L-Glutamate (R02199, EC 2.6.1.42). Catalysed by branched-chain amino acid aminotransferase: LC071_00820, ilvE.

[Citrate cycle, first carbon oxidation, oxaloacetate => 2-oxoglutarate (module M00010, complete in this genome)]
1) Oxaloacetate + Acetyl-CoA => Citrate. Citrate + CoA <=> Acetyl-CoA + H2O + Oxaloacetate (R00351, EC 2.3.3.1, 2.3.3.5). Catalysed by citrate synthase: LC071_15955; 2-methylcitrate synthase: citZ (LC071_05550).
2) Citrate => Isocitrate. Citrate <=> cis-Aconitate + H2O (R01325, EC 4.2.1.3). Catalysed by aconitate hydratase A / 2-methylisocitrate dehydratase: acnA (LC071_00075). Then: Isocitrate <=> cis-Aconitate + H2O (R01900, EC 4.2.1.3). Catalysed by aconitate hydratase A / 2-methylisocitrate dehydratase: acnA. Alternatively: Citrate <=> Isocitrate (R01324, EC 4.2.1.3). Catalysed by aconitate hydratase A / 2-methylisocitrate dehydratase: acnA.
3) Isocitrate => 2-Oxoglutarate. Isocitrate + NADP+ <=> Oxalosuccinate + NADPH + H+ (R01899, EC 1.1.1.42). Catalysed by isocitrate dehydrogenase: LC071_15575. Then: Oxalosuccinate <=> 2-Oxoglutarate + CO2 (R00268, EC 1.1.1.42). Catalysed by isocitrate dehydrogenase: LC071_15575. Alternatively: Isocitrate + NADP+ <=> 2-Oxoglutarate + CO2 + NADPH + H+ (R00267, EC 1.1.1.42). Catalysed by isocitrate dehydrogenase: LC071_15575.

[Ornithine biosynthesis, glutamate => ornithine (module M00028, complete in this genome)]
1) L-Glutamate => N-Acetyl-L-glutamate. Acetyl-CoA + L-Glutamate <=> CoA + N-Acetyl-L-glutamate (R00259, EC 2.3.1.1). Catalysed by amino-acid N-acetyltransferase: LC071_10475.
2) N-Acetyl-L-glutamate => N-Acetyl-L-glutamate 5-phosphate. ATP + N-Acetyl-L-glutamate <=> ADP + N-Acetyl-L-glutamate 5-phosphate (R02649, EC 2.7.2.8). Catalysed by acetylglutamate kinase: argB (LC071_00665).
3) N-Acetyl-L-glutamate 5-phosphate => N-Acetyl-L-glutamate 5-semialdehyde. N-Acetyl-L-glutamate 5-semialdehyde + Orthophosphate + NADP+ <=> N-Acetyl-L-glutamate 5-phosphate + NADPH + H+ (R03443, EC 1.2.1.38). Catalysed by N-acetyl-gamma-glutamyl-phosphate reductase: argC (LC071_00655).
4) N-Acetyl-L-glutamate 5-semialdehyde => N-Acetylornithine. N-Acetylornithine + 2-Oxoglutarate <=> N-Acetyl-L-glutamate 5-semialdehyde + L-Glutamate (R02283, EC 2.6.1.11). Catalysed by acetylornithine/N-succinyldiaminopimelate aminotransferase: LC071_00670.
5) N-Acetylornithine => L-Ornithine. N-Acetylornithine + H2O <=> Acetate + L-Ornithine (R00669, EC 3.5.1.16). Catalysed by acetylornithine deacetylase: LC071_00205.

[Leucine biosynthesis, 2-oxoisovalerate => 2-oxoisocaproate (module M00432, partly present)]
1) 3-Methyl-2-oxobutanoic acid + Acetyl-CoA => alpha-Isopropylmalate. alpha-Isopropylmalate + CoA <=> Acetyl-CoA + 3-Methyl-2-oxobutanoic acid + H2O (R01213, EC 2.3.3.13). Catalysed by 2-isopropylmalate synthase: LC071_07250.
2) alpha-Isopropylmalate => (2R,3S)-3-Isopropylmalate. alpha-Isopropylmalate <=> 2-Isopropylmaleate + H2O (R03968, EC 4.2.1.33). Catalysed by 3-isopropylmalate/(R)-2-methylmalate dehydratase large subunit: leuC (LC071_07240). Then: (2R,3S)-3-Isopropylmalate <=> 2-Isopropylmaleate + H2O (R04001, EC 4.2.1.33). Catalysed by 3-isopropylmalate/(R)-2-methylmalate dehydratase large subunit: leuC.
3) (2R,3S)-3-Isopropylmalate => 4-Methyl-2-oxopentanoate. (2R,3S)-3-Isopropylmalate + NAD+ <=> (2S)-2-Isopropyl-3-oxosuccinate + NADH + H+ (R04426, EC 1.1.1.85). Catalysed by 3-isopropylmalate dehydrogenase: leuB (LC071_07245). Then: 4-Methyl-2-oxopentanoate + CO2 <=> (2S)-2-Isopropyl-3-oxosuccinate (R01652). Non-enzymatic.

[Ectoine biosynthesis, aspartate => ectoine (module M00033, partly present)]
1) L-Aspartate => 4-Phospho-L-aspartate. ATP + L-Aspartate <=> ADP + 4-Phospho-L-aspartate (R00480, EC 2.7.2.4). Catalysed by aspartate kinase: LC071_05275, dapG (LC071_22115).
2) 4-Phospho-L-aspartate => L-Aspartate 4-semialdehyde. L-Aspartate 4-semialdehyde + Orthophosphate + NADP+ <=> 4-Phospho-L-aspartate + NADPH + H+ (R02291, EC 1.2.1.11). Catalysed by aspartate-semialdehyde dehydrogenase: asd (LC071_22110).
3) L-Aspartate 4-semialdehyde => L-2,4-Diaminobutanoate. L-Glutamate + L-Aspartate 4-semialdehyde <=> 2-Oxoglutarate + L-2,4-Diaminobutanoate (R06977, EC 2.6.1.76). Catalysed by diaminobutyrate-2-oxoglutarate transaminase: LC071_01195.
4) L-2,4-Diaminobutanoate => N(gamma)-Acetyldiaminobutyrate. Reaction R06978. No gene is listed for this step.
5) N(gamma)-Acetyldiaminobutyrate => Ectoine. Reaction R06979. No gene is listed for this step.

[Further reactions]
- (R)-2-Methylmalate => 2-Methylmaleate. (R)-2-Methylmalate <=> 2-Methylmaleate + H2O (R03896, EC 4.2.1.35). Catalysed by 3-isopropylmalate/(R)-2-methylmalate dehydratase large subunit: leuC.
- 2-Methylmaleate => D-erythro-3-Methylmalate. 2-Methylmaleate + H2O <=> D-erythro-3-Methylmalate (R03898, EC 4.2.1.35). Catalysed by 3-isopropylmalate/(R)-2-methylmalate dehydratase large subunit: leuC.
- D-erythro-3-Methylmalate => 2-Oxobutanoate. 2-Oxobutanoate + CO2 + NADH + H+ <=> D-erythro-3-Methylmalate + NAD+ (R00994, EC 1.1.1.85). Catalysed by 3-isopropylmalate dehydrogenase: leuB.
- Links 2-Oxoglutarate + L-Phenylalanine and L-Glutamate + Phenylpyruvate. L-Phenylalanine + 2-Oxoglutarate <=> Phenylpyruvate + L-Glutamate (R00694, EC 2.6.1.1). Catalysed by aspartate aminotransferase: LC071_02375.
- Links 2-Oxoglutarate + L-Tyrosine and L-Glutamate + 3-(4-Hydroxyphenyl)pyruvate. L-Tyrosine + 2-Oxoglutarate <=> 3-(4-Hydroxyphenyl)pyruvate + L-Glutamate (R00734, EC 2.6.1.1). Catalysed by aspartate aminotransferase: LC071_02375.
- 2-Oxoglutarate => Succinyl-CoA. 2-Oxoglutarate + CoA + NAD+ <=> Succinyl-CoA + CO2 + NADH + H+ (R08549, EC 1.2.1.105). Catalysed by dihydrolipoyl dehydrogenase: lpdA (LC071_03515), LC071_15245, lpdA (LC071_21150); 2-oxoglutarate dehydrogenase E2 component (dihydrolipoamide succinyltransferase): odhB (LC071_00925).
- 2-Oxoadipate => Glutaryl-CoA. 2-Oxoadipate + CoA + NAD+ <=> Glutaryl-CoA + CO2 + NADH + H+ (R01933, EC 1.2.1.-). Catalysed by dihydrolipoyl dehydrogenase: lpdA, LC071_15245; 2-oxoglutarate dehydrogenase E2 component (dihydrolipoamide succinyltransferase): odhB.
- 2-Oxoadipate <=> L-2-Aminoadipate. L-2-Aminoadipate + 2-Oxoglutarate <=> 2-Oxoadipate + L-Glutamate (R01939, EC 2.6.1.39). Catalysed by 2-aminoadipate transaminase: LC071_06525.
- Pyruvate => Acetyl-CoA. Pyruvate + CoA + NAD+ <=> Acetyl-CoA + CO2 + NADH + H+ (R00209, EC 1.2.1.104). Catalysed by pyruvate dehydrogenase E1 component subunit alpha: pdhA (LC071_15230), pdhA (LC071_21135); pyruvate dehydrogenase E1 component subunit beta: LC071_15235, LC071_21140; dihydrolipoyl dehydrogenase: lpdA, LC071_15245; pyruvate dehydrogenase E2 component (dihydrolipoyllysine-residue acetyltransferase): LC071_15240, LC071_21145.
- 3-Methyl-2-oxobutanoic acid => 2-Methylpropanoyl-CoA. 3-Methyl-2-oxobutanoic acid + CoA + NAD+ <=> 2-Methylpropanoyl-CoA + CO2 + NADH + H+ (R01210, EC 1.2.1.25). Catalysed by 2-oxoisovalerate dehydrogenase E1 component subunit alpha: LC071_03510; 2-oxoisovalerate dehydrogenase E1 component subunit beta: LC071_03505; dihydrolipoyl dehydrogenase: lpdA, LC071_15245; 2-oxoisovalerate dehydrogenase E2 component (dihydrolipoyl transacylase): LC071_03500.
- 2-Oxobutanoate <=> (S)-2-Aminobutanoate. (S)-2-Aminobutanoate + 2-Oxoglutarate <=> 2-Oxobutanoate + L-Glutamate (R10991, EC 2.6.1.42). Catalysed by branched-chain amino acid aminotransferase: LC071_00820, ilvE.
- (S)-3-Methyl-2-oxopentanoic acid => (S)-2-Methylbutanoyl-CoA. (S)-3-Methyl-2-oxopentanoic acid + CoA + NAD+ <=> (S)-2-Methylbutanoyl-CoA + CO2 + NADH + H+ (R03171, EC 1.2.1.25). Catalysed by 2-oxoisovalerate dehydrogenase E1 component subunit alpha: LC071_03510; 2-oxoisovalerate dehydrogenase E1 component subunit beta: LC071_03505; dihydrolipoyl dehydrogenase: lpdA, LC071_15245; 2-oxoisovalerate dehydrogenase E2 component (dihydrolipoyl transacylase): LC071_03500.
- Oxaloacetate <=> L-Aspartate. L-Aspartate + 2-Oxoglutarate <=> Oxaloacetate + L-Glutamate (R00355, EC 2.6.1.1). Catalysed by aspartate aminotransferase: LC071_02375.
- alpha-Isopropylmalate => (2R,3S)-3-Isopropylmalate. (2R,3S)-3-Isopropylmalate <=> alpha-Isopropylmalate (R10170, EC 4.2.1.33). Catalysed by 3-isopropylmalate/(R)-2-methylmalate dehydratase large subunit: leuC.
- (2R,3S)-3-Isopropylmalate => 4-Methyl-2-oxopentanoate. (2R,3S)-3-Isopropylmalate + NAD+ <=> 4-Methyl-2-oxopentanoate + CO2 + NADH + H+ (R10052, EC 1.1.1.85). Catalysed by 3-isopropylmalate dehydrogenase: leuB.
- 4-Methyl-2-oxopentanoate <=> L-Leucine. L-Leucine + 2-Oxoglutarate <=> 4-Methyl-2-oxopentanoate + L-Glutamate (R01090, EC 2.6.1.42). Catalysed by branched-chain amino acid aminotransferase: LC071_00820, ilvE.
- 4-Methyl-2-oxopentanoate => 3-Methylbutanoyl-CoA. 4-Methyl-2-oxopentanoate + CoA + NAD+ <=> 3-Methylbutanoyl-CoA + CO2 + NADH + H+ (R01651, EC 1.2.1.25). Catalysed by 2-oxoisovalerate dehydrogenase E1 component subunit alpha: LC071_03510; 2-oxoisovalerate dehydrogenase E1 component subunit beta: LC071_03505; dihydrolipoyl dehydrogenase: lpdA, LC071_15245; 2-oxoisovalerate dehydrogenase E2 component (dihydrolipoyl transacylase): LC071_03500.
- L-Alanine <=> Pyruvate. L-Alanine + Glyoxylate <=> Pyruvate + Glycine (R00369, EC 2.6.1.-). Catalysed by 2-aminoadipate transaminase: LC071_06525.
- 2-(2'-Methylthio)ethylmalic acid <=> 3-(2'-Methylthio)ethylmalic acid (R08620, EC 4.2.1.170). Catalysed by 3-isopropylmalate/(R)-2-methylmalate dehydratase large subunit: leuC.
- Links 2-Oxo-5-methylthiopentanoic acid and Homomethionine. 2-Oxo-5-methylthiopentanoic acid + L-Amino acid <=> Homomethionine + 2-Oxo acid (R08622, EC 2.6.1.-). Catalysed by branched-chain amino acid aminotransferase: LC071_00820, ilvE.
- 2-(3'-Methylthio)propylmalic acid <=> 3-(3'-Methylthio)propylmalic acid (R08624, EC 4.2.1.170). Catalysed by 3-isopropylmalate/(R)-2-methylmalate dehydratase large subunit: leuC.
- Links 2-Oxo-6-methylthiohexanoic acid and Dihomomethionine. 2-Oxo-6-methylthiohexanoic acid + L-Amino acid <=> Dihomomethionine + 2-Oxo acid (R08626, EC 2.6.1.-). Catalysed by branched-chain amino acid aminotransferase: LC071_00820, ilvE.
- 2-(4'-Methylthio)butylmalic acid <=> 3-(4'-Methylthio)butylmalic acid (R08628, EC 4.2.1.170). Catalysed by 3-isopropylmalate/(R)-2-methylmalate dehydratase large subunit: leuC.
- 2-(5'-Methylthio)pentylmalic acid <=> 3-(5'-Methylthio)pentylmalic acid (R08634, EC 4.2.1.170). Catalysed by 3-isopropylmalate/(R)-2-methylmalate dehydratase large subunit: leuC.
- 2-(6'-Methylthio)hexylmalic acid <=> 3-(6'-Methylthio)hexylmalic acid (R08641, EC 4.2.1.170). Catalysed by 3-isopropylmalate/(R)-2-methylmalate dehydratase large subunit: leuC.
- 2-(7'-Methylthio)heptylmalic acid <=> 3-(7'-Methylthio)heptylmalic acid (R08645, EC 4.2.1.170). Catalysed by 3-isopropylmalate/(R)-2-methylmalate dehydratase large subunit: leuC.

[Modules complete in this genome]
- Valine/isoleucine biosynthesis, pyruvate => valine / 2-oxobutanoate => isoleucine (M00019)
- Ornithine biosynthesis, glutamate => ornithine (M00028)
- Citrate cycle, first carbon oxidation, oxaloacetate => 2-oxoglutarate (M00010)
- Pyruvate oxidation, pyruvate => acetyl-CoA (M00307)
